Phenylalanine, tyrosine and tryptophan biosynthesis in an organism or community that the file does not name
Subsystem of Tepidimicrobiaceae_MAG_08_testmultiplegenomes (TheMEMOLab/SalmonMicrobialGenomeAtlas_SMGA), a genome-scale metabolic model of an organism or community that the file does not name. It holds 9 reactions and 8 genes.
The model file names no subsystems; reactions are grouped by the subsystem or pathway that their identifiers have in BiGG, VMH, KEGG or MetaCyc, so a group may be only a fragment of its pathway.

- H2O + Phosphoenolpyruvate + D-Erythrose 4-phosphate → Phosphate + 2-Dehydro-3-deoxy-D-arabino-heptonate 7-phosphate in the cytosol. Phosphoenolpyruvate D erythrose 4 phosphate C 1 carboxyvinyltransferase phosphate hydrolysing 2 carboxy 2 oxoethyl forming (EC 2.5.1.54, 4.1.2.15), encoded by Tepidimicrobiaceae_MAG_08__testmultiplegenomes.RAST.CDS.1420.
- 2-Dehydro-3-deoxy-D-arabino-heptonate 7-phosphate → Phosphate + 3-Dehydroquinate in the cytosol. 2 Dehydro 3 deoxy D arabino heptonate 7 phosphate phosphate lyase cyclyzing (EC 4.2.3.4), encoded by Tepidimicrobiaceae_MAG_08__testmultiplegenomes.RAST.CDS.1083.
- 3-Dehydroquinate → H2O + 3-Dehydroshikimate in the cytosol. 3 Dehydroquinate hydro lyase (EC 4.2.1.10), encoded by Tepidimicrobiaceae_MAG_08__testmultiplegenomes.RAST.CDS.1588.
- NADP+ + Shikimate ⇌ H+ + NADPH + 3-Dehydroshikimate in the cytosol. Shikimate NADP plus 3 oxidoreductase (EC 1.1.1.25, 1.1.1.282), encoded by Tepidimicrobiaceae_MAG_08__testmultiplegenomes.RAST.CDS.55.
- ATP + Shikimate → H+ + ADP + Shikimate 5-phosphate in the cytosol. ATP shikimate 3 phosphotransferase (EC 2.7.1.71), encoded by Tepidimicrobiaceae_MAG_08__testmultiplegenomes.RAST.CDS.1589.
- Phosphoenolpyruvate + Shikimate 5-phosphate ⇌ Phosphate + 5-O-(1-Carboxyvinyl)-3-phosphoshikimate in the cytosol. Phosphoenolpyruvate 3 phosphoshikimate 5 O 1 carboxyvinyl transferase (EC 2.5.1.19), encoded by Tepidimicrobiaceae_MAG_08__testmultiplegenomes.RAST.CDS.1084.
- 5-O-(1-Carboxyvinyl)-3-phosphoshikimate → Phosphate + Chorismate in the cytosol. 5 O 1 Carboxyvinyl 3 phosphoshikimate phosphate lyase chorismate forming (EC 4.2.3.5), encoded by Tepidimicrobiaceae_MAG_08__testmultiplegenomes.RAST.CDS.1082.
- Chorismate → Prephenate in the cytosol. Chorismate pyruvatemutase (EC 5.4.99.5), encoded by Tepidimicrobiaceae_MAG_08__testmultiplegenomes.RAST.CDS.1538.
- NAD+ + Prephenate → NADH + CO2 + 3-(4-Hydroxyphenyl)pyruvate in the cytosol. Prephenate NAD plus oxidoreductasedecarboxylating (EC 1.3.1.12), encoded by Tepidimicrobiaceae_MAG_08__testmultiplegenomes.RAST.CDS.1084.